De Novo Triacylglycerol Biosynthesis TG(20:0/20:3(8Z,11Z,14Z)/20:1(11Z)) (SMP0033834, PW034736)

Organism: Homo sapiens
Category: Metabolic

Summary:
A triglyceride (TG, triacylglycerol, TAG, or triacylglyceride) is an ester derived from glycerol and three fatty acids. Triglycerides are the main constituents of body fat in humans and other animals, as well as vegetable fat. They are also present in the blood to enable the bidirectional transference of adipose fat and blood glucose from the liver, and are a major component of human skin oils. (Wikipedia) De novo biosynthesis of triglycerides is also known as the phosphatidic acid pathway, and it is mainly associated with the liver and adipose tissue. All membrane-localized enzymes are coloured dark green in the image. First, dihydroxyacetone phosphate (or glycerone phosphate) from glycolysis is used by the cytosolic enzyme glycerol-3-phosphate dehydrogenase [NAD(+)] to synthesize sn-glycerol 3-phosphate. Second, the mitochondrial outer membrane enzyme glycerol-3-phosphate acyltransferase esterifies an acyl-group to the sn-1 position of sn-glycerol 3-phosphate to form 1-acyl-sn-glycerol 3-phosphate (lysophosphatidic acid or LPA). The next three steps are localized to the endoplasmic reticulum membrane. The enzyme 1-acyl-sn-glycerol-3-phosphate acyltransferase converts LPA into phosphatidic acid (1,2-diacyl-sn-glycerol 3-phosphate) by esterifying an acyl-group to the sn-2 position of the glycerol backbone. Next, magnesium-dependent phosphatidate phosphatase catalyzes the conversion of phosphatidic acid into diacylglycerol. Last, the enzyme diacylglycerol O-acyltransferase synthesizes triacylglycerol from diacylglycerol and a fatty acyl-CoA.

Reactions and transport:
1. NADH + Dihydroxyacetone phosphate + Hydrogen Ion => NAD + Glycerol 3-phosphate; enzyme: Glycerol-3-phosphate dehydrogenase [NAD(+)], cytoplasmic (GPD1)
2. Eicosanoyl-CoA + Glycerol 3-phosphate => Coenzyme A + LPA(20:0/0:0); enzyme: Glycerol-3-phosphate acyltransferase 1, mitochondrial (GPAM)
3. LPA(20:0/0:0) + Dihomo-gamma-Linolenoyl-CoA => Coenzyme A + PA(20:0/20:3(8Z,11Z,14Z)); enzyme: 1-acyl-sn-glycerol-3-phosphate acyltransferase alpha (AGPAT1)
4. Water + PA(20:0/20:3(8Z,11Z,14Z)) => DG(20:0/20:3(8Z,11Z,14Z)/0:0) + Phosphate; enzyme: Phosphatidate phosphatase LPIN1 (LPIN1)
5. DG(20:0/20:3(8Z,11Z,14Z)/0:0) + Gondoyl-CoA => Coenzyme A + TG(20:0/20:3(8Z,11Z,14Z)/20:1(11Z)); enzyme: Diacylglycerol O-acyltransferase 1 (DGAT1)

Linked pathways:
Glycolysis via Dihydroxyacetone phosphate

Proteins:
Glycerol-3-phosphate acyltransferase 1, mitochondrial (GPAM, Q9HCL2); Glycerol-3-phosphate dehydrogenase [NAD(+)], cytoplasmic (GPD1, P21695); 1-acyl-sn-glycerol-3-phosphate acyltransferase alpha (AGPAT1, Q99943); Diacylglycerol O-acyltransferase 1 (DGAT1, O75907); Phosphatidate phosphatase LPIN1 (LPIN1, Q14693)

Metabolites:
Coenzyme A; DG(20:0/20:3(8Z,11Z,14Z)/0:0); Dihomo-gamma-Linolenoyl-CoA; Dihydroxyacetone phosphate; Eicosanoyl-CoA; Glycerol 3-phosphate; Gondoyl-CoA; Hydrogen Ion; LPA(20:0/0:0); NAD; NADH; PA(20:0/20:3(8Z,11Z,14Z)); Phosphate; TG(20:0/20:3(8Z,11Z,14Z)/20:1(11Z)); Water

References:
PMID 18238778, PMID 21873652, PMID 16214399, PMID 8944226, PMID 24549054, PMID 7772607, PMID 14702039, PMID 17974005